Aminoacyl-tRNA biosynthesis in Paraprevotella xylaniphila (metagenomic species pangenome msp_0097)
Subsystem of Gut microbiome atlas model msp_0097, a genome-scale metabolic model of Paraprevotella xylaniphila (metagenomic species pangenome msp_0097). It holds 18 reactions.
The model file names no subsystems; reactions are grouped by the subsystem or pathway that their identifiers have in BiGG, VMH, KEGG or MetaCyc, so a group may be only a fragment of its pathway.

1. L-Tyrosine:tRNA(Tyr) ligase (AMP-forming) (rxn06280), EC 6.1.1.1
   ATP + H+ + L-Tyrosine + tRNA(Tyr) => PPi + AMP + L-Tyrosyl-tRNA(Tyr)  (cytosol)

2. L-Alanine:tRNA(Ala) ligase (AMP-forming) (rxn06300), EC 6.1.1.7
   ATP + L-Alanine + H+ + tRNA(Ala) => PPi + AMP + L-Alanyl-tRNA  (cytosol)

3. L-Arginine:tRNA(Arg) ligase (AMP-forming) (rxn06432), EC 6.1.1.19
   ATP + L-Arginine + H+ + tRNA(Arg) => PPi + AMP + L-Arginyl-tRNA  (cytosol)

4. L-Asparagine:tRNA(Asn) ligase (AMP-forming) (rxn06434), EC 6.1.1.22
   ATP + H+ + L-Asparagine + tRNA(Asn) => PPi + AMP + Asn-tRNA(Asn)  (cytosol)

5. L-Cysteine:tRNA(Cys) ligase (AMP-forming) (rxn06435), EC 6.1.1.16
   ATP + H+ + L-Cysteine + tRNA(Cys) => PPi + AMP + L-Cysteinyl-tRNA(Cys)  (cytosol)

6. L-Glutamine:tRNA(Gln) ligase (AMP-forming) (rxn06437), EC 6.1.1.18
   ATP + L-Glutamine + H+ + tRNA(Gln) => PPi + AMP + Gln-tRNA(Gln)  (cytosol)

7. Glycine:tRNA(Gly) ligase (AMP-forming) (rxn06438), EC 6.1.1.14
   ATP + Glycine + H+ + tRNA(Gly) => PPi + AMP + Glycyl-tRNA(Gly)  (cytosol)

8. L-Histidine:tRNA(His) ligase (AMP-forming) (rxn06439), EC 6.1.1.21
   ATP + H+ + L-Histidine + tRNA(His) => PPi + AMP + L-Histidyl-tRNA(His)  (cytosol)

9. L-Isoleucine:tRNA(Ile) ligase (AMP-forming) (rxn06440), EC 6.1.1.5
   ATP + H+ + L-Isoleucine + tRNA(Ile) => PPi + AMP + L-Isoleucyl-tRNA(Ile)  (cytosol)

10. L-Leucine:tRNA(Leu) ligase (AMP-forming) (rxn06441), EC 6.1.1.4
   ATP + H+ + L-Leucine + tRNA(Leu) => PPi + AMP + L-Leucyl-tRNA  (cytosol)

11. L-Methionine:tRNAMet ligase (AMP-forming) (rxn06443), EC 6.1.1.10
   ATP + L-Methionine + H+ + tRNA(Met) => PPi + AMP + L-Methionyl-tRNA  (cytosol)

12. L-Phenylalanine:tRNA(Ala) ligase (AMP-forming) (rxn06444), EC 6.1.1.20
   ATP + L-Phenylalanine + H+ + tRNA(Phe) => PPi + AMP + L-Phenylalanyl-tRNA(Phe)  (cytosol)

13. L-Proline:tRNA(Pro) ligase (AMP-forming) (rxn06445), EC 6.1.1.15
   ATP + H+ + L-Proline + tRNA(Pro) => PPi + AMP + L-Prolyl-tRNA(Pro)  (cytosol)

14. L-Serine:tRNA(Ser) ligase (AMP-forming) (rxn06446), EC 6.1.1.11
   ATP + L-Serine + tRNA(Ser) => PPi + AMP + L-Seryl-tRNA(Ser)  (cytosol)

15. L-Threonine:tRNA(Thr) ligase (AMP-forming) (rxn06447), EC 6.1.1.3
   ATP + L-Threonine + tRNA(Thr) => PPi + AMP + L-Threonyl-tRNA(Thr)  (cytosol)

16. L-Tryptophan -tRNA(Trp) ligase (AMP-forming) (rxn06448), EC 6.1.1.2
   ATP + L-Tryptophan + H+ + tRNA(Trp) => PPi + AMP + L-Tryptophanyl-tRNA(Trp)  (cytosol)

17. L-Valine:tRNAVal ligase (AMP-forming) (rxn06449), EC 6.1.1.9
   ATP + H+ + L-Valine + tRNA(Val) => PPi + AMP + L-Valyl-tRNA(Val)  (cytosol)

18. L-Aspartate:tRNA(Asp) ligase (AMP-forming) (rxn06936), EC 6.1.1.12, 6.1.1.23
   ATP + L-Aspartate + H+ + tRNA(Asp) => PPi + AMP + L-Aspartyl-tRNA(Asp)  (cytosol)